A KEGG organism pathway
Organism: Flavobacterium psychrophilum v4-33 (Prokaryotes > Bacteria > Bacteroidota > Flavobacterium) (part 2 of 5)
The steps and any description are KEGG's general ones. This genome's genes are matched to them by orthology.

[Reaction sequence 12]
4. New starting compound: L-Aspartate <=> beta-Alanine. L-Aspartate <=> beta-Alanine + CO2 (R00489, EC 4.1.1.11). Catalysed by aspartate 1-decarboxylase: IA06_00480.
5. (R)-Pantoate + beta-Alanine <=> Pantothenate. ATP + (R)-Pantoate + beta-Alanine <=> AMP + Diphosphate + Pantothenate (R02473, EC 6.3.2.1). Catalysed by pantoate--beta-alanine ligase: IA06_00485.

[Reaction sequence 13]
1. D-Fructose 6-phosphate + D-Glyceraldehyde 3-phosphate <=> D-Erythrose 4-phosphate + D-Xylulose 5-phosphate (R01067, EC 2.2.1.1). Catalysed by transketolase: IA06_03360, IA06_03365.
2. D-Erythrose 4-phosphate + D-Fructose 6-phosphate <=> Sedoheptulose 7-phosphate + D-Glyceraldehyde 3-phosphate. Sedoheptulose 7-phosphate + D-Glyceraldehyde 3-phosphate <=> D-Erythrose 4-phosphate + D-Fructose 6-phosphate (R08575, EC 2.2.1.2). Catalysed by transaldolase: IA06_04900.
3. Sedoheptulose 7-phosphate + D-Glyceraldehyde 3-phosphate <=> D-Ribose 5-phosphate + D-Xylulose 5-phosphate (R01641, EC 2.2.1.1). Catalysed by transketolase: IA06_03360, IA06_03365.
4. D-Xylulose 5-phosphate <=> D-Ribulose 5-phosphate. D-Ribulose 5-phosphate <=> D-Xylulose 5-phosphate (R01529, EC 5.1.3.1). Catalysed by ribulose-phosphate 3-epimerase: IA06_10025.
5. D-Ribulose 5-phosphate <=> D-Ribose 5-phosphate. D-Ribose 5-phosphate <=> D-Ribulose 5-phosphate (R01056, EC 5.3.1.6). Catalysed by ribose 5-phosphate isomerase B: IA06_12320.

[Reaction sequence 14]
1. Pantothenate <=> D-4'-Phosphopantothenate. ATP + Pantothenate <=> ADP + D-4'-Phosphopantothenate (R03018, EC 2.7.1.33). Catalysed by type III pantothenate kinase: IA06_12035.
2. D-4'-Phosphopantothenate <=> (R)-4'-Phosphopantothenoyl-L-cysteine. CTP + D-4'-Phosphopantothenate + L-Cysteine <=> CMP + Diphosphate + (R)-4'-Phosphopantothenoyl-L-cysteine (R04231, EC 6.3.2.5). Catalysed by phosphopantothenoylcysteine decarboxylase / phosphopantothenate---cysteine ligase: IA06_08905.
3. (R)-4'-Phosphopantothenoyl-L-cysteine <=> Pantetheine 4'-phosphate. (R)-4'-Phosphopantothenoyl-L-cysteine <=> Pantetheine 4'-phosphate + CO2 (R03269, EC 4.1.1.36). Catalysed by phosphopantothenoylcysteine decarboxylase / phosphopantothenate---cysteine ligase: IA06_08905.
4. Pantetheine 4'-phosphate <=> Dephospho-CoA. ATP + Pantetheine 4'-phosphate <=> Diphosphate + Dephospho-CoA (R03035, EC 2.7.7.3). Catalysed by pantetheine-phosphate adenylyltransferase: IA06_03215.
5. Dephospho-CoA <=> CoA. ATP + Dephospho-CoA <=> ADP + CoA (R00130, EC 2.7.1.24). Catalysed by dephospho-CoA kinase: IA06_08845.

[Reaction sequence 15]
1. Pimeloyl-[acyl-carrier protein] <=> 8-Amino-7-oxononanoate. Pimeloyl-[acyl-carrier protein] + L-Alanine <=> 8-Amino-7-oxononanoate + Acyl-carrier protein + CO2 (R10124, EC 2.3.1.47). Catalysed by 8-amino-7-oxononanoate synthase: IA06_00535.
2. New starting compound: Pimeloyl-CoA <=> 8-Amino-7-oxononanoate. Pimeloyl-CoA + L-Alanine <=> 8-Amino-7-oxononanoate + CoA + CO2 (R03210, EC 2.3.1.47). Catalysed by 8-amino-7-oxononanoate synthase: IA06_00535.
3. 8-Amino-7-oxononanoate <=> 7,8-Diaminononanoate. S-Adenosyl-L-methionine + 8-Amino-7-oxononanoate <=> S-Adenosyl-4-methylthio-2-oxobutanoate + 7,8-Diaminononanoate (R03231, EC 2.6.1.62). Catalysed by adenosylmethionine---8-amino-7-oxononanoate aminotransferase: IA06_11495.
4. 7,8-Diaminononanoate <=> Dethiobiotin. ATP + 7,8-Diaminononanoate + CO2 <=> ADP + Orthophosphate + Dethiobiotin (R03182, EC 6.3.3.3). Catalysed by dethiobiotin synthetase: IA06_11500.
5. Dethiobiotin <=> Biotin. Dethiobiotin + Sulfur donor + 2 S-Adenosyl-L-methionine + 2 e- + 2 H+ <=> Biotin + 2 L-Methionine + 2 5'-Deoxyadenosine (R01078, EC 2.8.1.6). Catalysed by biotin synthase: IA06_01080.

[Reaction sequence 16]
1. L-Methionine <=> S-Adenosyl-L-methionine. Orthophosphate + Diphosphate + S-Adenosyl-L-methionine <=> ATP + L-Methionine + H2O (R00177, EC 2.5.1.6). Catalysed by S-adenosylmethionine synthetase: IA06_01250.
2. S-Adenosyl-L-methionine <=> S-Adenosyl-L-homocysteine. S-Adenosyl-L-methionine + DNA cytosine <=> S-Adenosyl-L-homocysteine + 5-Methylcytosine in DNA (R04858, EC 2.1.1.37). Catalysed by DNA (cytosine-5)-methyltransferase 1: IA06_03640, IA06_03955, IA06_10530, IA06_11210.
3. S-Adenosyl-L-homocysteine <=> L-Homocysteine. S-Adenosyl-L-homocysteine + H2O <=> Adenosine + L-Homocysteine (R00192, EC 3.13.2.1). Catalysed by adenosylhomocysteinase: IA06_00850.
4. L-Serine + L-Homocysteine <=> L-Cystathionine. L-Serine + L-Homocysteine <=> L-Cystathionine + H2O (R01290, EC 4.2.1.22). Catalysed by cystathionine beta-synthase: IA06_04030, IA06_05650.

[Reaction sequence 17]
1. IMP <=> N6-(1,2-Dicarboxyethyl)-AMP. GTP + IMP + L-Aspartate <=> GDP + Orthophosphate + N6-(1,2-Dicarboxyethyl)-AMP (R01135, EC 6.3.4.4). Catalysed by adenylosuccinate synthase: IA06_09235.
2. N6-(1,2-Dicarboxyethyl)-AMP <=> AMP. N6-(1,2-Dicarboxyethyl)-AMP <=> Fumarate + AMP (R01083, EC 4.3.2.2). Catalysed by adenylosuccinate lyase: IA06_08700.
3. AMP <=> ADP. ATP + AMP <=> 2 ADP (R00127, EC 2.7.4.3). Catalysed by adenylate kinase: IA06_06480.
4. ADP <=> ATP. ATP + NDP <=> ADP + Nucleoside triphosphate (R00331, EC 2.7.4.6). Catalysed by nucleoside-diphosphate kinase: IA06_06710.

[Reaction sequence 18]
1. D-Ribulose 5-phosphate <=> D-Arabinose 5-phosphate. D-Arabinose 5-phosphate <=> D-Ribulose 5-phosphate (R01530, EC 5.3.1.13). Catalysed by arabinose-5-phosphate isomerase: IA06_05845.
2. D-Arabinose 5-phosphate <=> 3-Deoxy-D-manno-octulosonate 8-phosphate. 3-Deoxy-D-manno-octulosonate 8-phosphate + Orthophosphate <=> Phosphoenolpyruvate + D-Arabinose 5-phosphate + H2O (R03254, EC 2.5.1.55). Catalysed by 2-dehydro-3-deoxyphosphooctonate aldolase (KDO 8-P synthase): IA06_02455.
3. 3-Deoxy-D-manno-octulosonate 8-phosphate <=> 3-Deoxy-D-manno-octulosonate. 3-Deoxy-D-manno-octulosonate 8-phosphate + H2O <=> 3-Deoxy-D-manno-octulosonate + Orthophosphate (R03350, EC 3.1.3.45). Catalysed by 3-deoxy-D-manno-octulosonate 8-phosphate phosphatase (KDO 8-P phosphatase): IA06_06770.
4. 3-Deoxy-D-manno-octulosonate <=> CMP-3-deoxy-D-manno-octulosonate. CTP + 3-Deoxy-D-manno-octulosonate <=> Diphosphate + CMP-3-deoxy-D-manno-octulosonate (R03351, EC 2.7.7.38). Catalysed by 3-deoxy-manno-octulosonate cytidylyltransferase (CMP-KDO synthetase): IA06_04560.

[Reaction sequence 19 (genes listed for only part of it)]
1. L-Histidine <=> Urocanate. L-Histidine <=> Urocanate + Ammonia (R01168, EC 4.3.1.3). Catalysed by histidine ammonia-lyase: IA06_03850, IA06_11275.
2. Urocanate <=> 4-Imidazolone-5-propanoate. 4-Imidazolone-5-propanoate <=> Urocanate + H2O (R02914, EC 4.2.1.49). Catalysed by urocanate hydratase: IA06_09525.
3. 4-Imidazolone-5-propanoate <=> N-Formimino-L-glutamate. 4-Imidazolone-5-propanoate + H2O <=> N-Formimino-L-glutamate (R02288, EC 3.5.2.7). Catalysed by imidazolonepropionase: IA06_08580.
4. N-Formimino-L-glutamate <=> N-Formyl-L-glutamate. Reaction R02286. No gene is listed for this step.
5. N-Formyl-L-glutamate <=> L-Glutamate. Reaction R00525. No gene is listed for this step.
- Alternative to steps 4-5: N-Formimino-L-glutamate <=> L-Glutamate. N-Formimino-L-glutamate + H2O <=> L-Glutamate + Formamide (R02285, EC 3.5.3.8). Catalysed by formiminoglutamase: IA06_08175.

[Reaction sequence 20]
1. Glycine + Lipoylprotein <=> [Protein]-S8-aminomethyldihydrolipoyllysine + CO2 (R03425, EC 1.4.4.2). Catalysed by glycine cleavage system P protein (glycine dehydrogenase): IA06_06540.
2. [Protein]-S8-aminomethyldihydrolipoyllysine + Tetrahydrofolate <=> Dihydrolipoylprotein + 5,10-Methylenetetrahydrofolate + Ammonia (R04125, EC 2.1.2.10). Catalysed by glycine cleavage system T protein (aminomethyltransferase): IA06_03840.
3. Dihydrolipoylprotein <=> Lipoylprotein. Dihydrolipoylprotein + NAD+ <=> Lipoylprotein + NADH + H+ (R03815, EC 1.8.1.4). Catalysed by dihydrolipoyl dehydrogenase: IA06_03485, IA06_08355.
4. From the substrate of step 2: Glycine + Tetrahydrofolate <=> Ammonia + 5,10-Methylenetetrahydrofolate. Glycine + Tetrahydrofolate + NAD+ <=> 5,10-Methylenetetrahydrofolate + Ammonia + CO2 + NADH + H+ (R01221, EC 1.4.1.27). Catalysed by glycine cleavage system P protein (glycine dehydrogenase): IA06_06540; dihydrolipoyl dehydrogenase: IA06_03485, IA06_08355; glycine cleavage system T protein (aminomethyltransferase): IA06_03840; glycine cleavage system H protein: IA06_10395.

[Reaction sequence 21 (genes listed for only part of it)]
1. Acetyl-CoA <=> Malonyl-CoA. ATP + Acetyl-CoA + HCO3- <=> ADP + Orthophosphate + Malonyl-CoA (R00742, EC 6.4.1.2). Catalysed by acetyl-CoA carboxylase, biotin carboxylase subunit: IA06_11750; acetyl-CoA carboxylase carboxyl transferase subunit alpha: IA06_03025; acetyl-CoA carboxylase carboxyl transferase subunit beta: IA06_01545; acetyl-CoA carboxylase biotin carboxyl carrier protein: IA06_11755.
2. Malonyl-CoA <=> Malonyl-[acyl-carrier protein]. Malonyl-CoA + Acyl-carrier protein <=> CoA + Malonyl-[acyl-carrier protein] (R01626, EC 2.3.1.39). Catalysed by [acyl-carrier-protein] S-malonyltransferase: IA06_01980.
3. From the substrate of step 1: Acetyl-CoA <=> Acetyl-[acyl-carrier protein]. Reaction R01624. No gene is listed for this step.
4. Acetyl-[acyl-carrier protein] + Malonyl-[acyl-carrier protein] <=> Acetoacetyl-[acp]. Reaction R04355 (IA06_11185, IA06_11260, IA06_00915, IA06_11165), as in step 1 of reaction sequence 1.
- Alternative to steps 3-4: Acetyl-CoA + Malonyl-[acyl-carrier protein] <=> Acetoacetyl-[acp]. Acetyl-CoA + Malonyl-[acyl-carrier protein] <=> Acetoacetyl-[acp] + CoA + CO2 (R10707, EC 2.3.1.180). Catalysed by 3-oxoacyl-[acyl-carrier-protein] synthase III: IA06_06080, IA06_06090, IA06_06550, IA06_07180, IA06_11235, IA06_11760.

[Reaction sequence 22]
1. D-Glucose 1-phosphate <=> dTDP-glucose. dTTP + D-Glucose 1-phosphate <=> Diphosphate + dTDP-glucose (R02328, EC 2.7.7.24). Catalysed by glucose-1-phosphate thymidylyltransferase: IA06_06145, IA06_12110.
2. dTDP-glucose <=> dTDP-4-oxo-6-deoxy-D-glucose. dTDP-glucose <=> dTDP-4-oxo-6-deoxy-D-glucose + H2O (R06513, EC 4.2.1.46). Catalysed by dTDP-glucose 4,6-dehydratase: IA06_06150, IA06_12255.
3. dTDP-4-oxo-6-deoxy-D-glucose <=> dTDP-4-dehydro-beta-L-rhamnose (R06514, EC 5.1.3.13). Catalysed by dTDP-4-dehydrorhamnose 3,5-epimerase: IA06_12265.
4. dTDP-4-dehydro-beta-L-rhamnose <=> dTDP-L-rhamnose. dTDP-L-rhamnose + NADP+ <=> dTDP-4-dehydro-beta-L-rhamnose + NADPH + H+ (R02777, EC 1.1.1.133). Catalysed by dTDP-4-dehydrorhamnose reductase: IA06_12260.

[Reaction sequence 23]
1. Octanoyl-[acp] <=> [Lipoyl-carrier protein E2]-N6-octanoyl-L-lysine. Octanoyl-[acp] + Lipoyl-carrier protein E2 <=> [Lipoyl-carrier protein E2]-N6-octanoyl-L-lysine + Acyl-carrier protein (R12427, EC 2.3.1.181). Catalysed by lipoyl(octanoyl) transferase: IA06_05675.
2. [Lipoyl-carrier protein E2]-N6-octanoyl-L-lysine <=> Enzyme N6-(dihydrolipoyl)lysine. [Lipoyl-carrier protein E2]-N6-octanoyl-L-lysine + [Fe-S] cluster scaffold protein carrying a [4Fe-4S]2+ cluster + 2 S-Adenosyl-L-methionine + 2 Reduced [2Fe-2S] ferredoxin + 8 H+ <=> Enzyme N6-(dihydrolipoyl)lysine + [Fe-S] cluster scaffold protein + 2 Hydrogen sulfide + 4 Fe2+ + 2 L-Methionine + 2 5'-Deoxyadenosine + 2 Oxidized [2Fe-2S] ferredoxin (R12423, EC 2.8.1.8). Catalysed by lipoyl synthase: IA06_07015.
3. From the substrate of step 1: Octanoyl-[acp] <=> [Glycine cleavage system H]-N6-octanoyl-L-lysine. Octanoyl-[acp] + Glycine cleavage system H <=> [Glycine cleavage system H]-N6-octanoyl-L-lysine + Acyl-carrier protein (R12428, EC 2.3.1.181). Catalysed by lipoyl(octanoyl) transferase: IA06_05675.
4. [Glycine cleavage system H]-N6-octanoyl-L-lysine <=> Dihydrolipoylprotein. [Glycine cleavage system H]-N6-octanoyl-L-lysine + [Fe-S] cluster scaffold protein carrying a [4Fe-4S]2+ cluster + 2 S-Adenosyl-L-methionine + 2 Reduced [2Fe-2S] ferredoxin + 8 H+ <=> Dihydrolipoylprotein + [Fe-S] cluster scaffold protein + 2 Hydrogen sulfide + 4 Fe2+ + 2 L-Methionine + 2 5'-Deoxyadenosine + 2 Oxidized [2Fe-2S] ferredoxin (R12424, EC 2.8.1.8). Catalysed by lipoyl synthase: IA06_07015.

[Reaction sequence 24]
1. UDP-N-acetyl-alpha-D-glucosamine <=> UDP-2-acetamido-2,6-dideoxy-beta-L-arabino-hexos-4-ulose. UDP-N-acetyl-alpha-D-glucosamine <=> UDP-2-acetamido-2,6-dideoxy-beta-L-arabino-hexos-4-ulose + H2O (R09697, EC 4.2.1.115). Catalysed by UDP-N-acetylglucosamine 4,6-dehydratase: IA06_06120.
2. UDP-2-acetamido-2,6-dideoxy-beta-L-arabino-hexos-4-ulose <=> UDP-2-acetamido-2,6-dideoxy-beta-L-lyxo-4-hexulose (R12553, EC 1.1.1.367). Catalysed by UDP-2-acetamido-2,6-beta-L-arabino-hexul-4-ose reductase: IA06_06110.
3. UDP-2-acetamido-2,6-dideoxy-beta-L-lyxo-4-hexulose <=> UDP-2-acetamido-2,6-dideoxy-beta-L-talose. UDP-2-acetamido-2,6-dideoxy-beta-L-lyxo-4-hexulose + NADPH + H+ <=> UDP-2-acetamido-2,6-dideoxy-beta-L-talose + NADP+ (R12552, EC 1.1.1.367). Catalysed by UDP-2-acetamido-2,6-beta-L-arabino-hexul-4-ose reductase: IA06_06110.
4. UDP-2-acetamido-2,6-dideoxy-beta-L-talose <=> UDP-N-acetyl-beta-L-fucosamine (R10676, EC 5.1.3.28). Catalysed by UDP-N-acetyl-L-fucosamine synthase: IA06_06105.

[Reaction sequence 25]
1. L-Ornithine <=> L-Glutamate 5-semialdehyde. L-Ornithine + 2-Oxoglutarate <=> L-Glutamate 5-semialdehyde + L-Glutamate (R00667, EC 2.6.1.13). Catalysed by ornithine--oxo-acid transaminase: rocD (IA06_03655).
2. L-Glutamate 5-semialdehyde <=> (S)-1-Pyrroline-5-carboxylate. L-Glutamate 5-semialdehyde <=> (S)-1-Pyrroline-5-carboxylate + H2O (R03314). Non-enzymatic.
3. (S)-1-Pyrroline-5-carboxylate <=> L-Proline. L-Proline + NAD+ <=> (S)-1-Pyrroline-5-carboxylate + NADH + H+ (R01248, EC 1.5.1.2). Catalysed by pyrroline-5-carboxylate reductase: IA06_00265. Alternatively: L-Proline + NADP+ <=> (S)-1-Pyrroline-5-carboxylate + NADPH + H+ (R01251, EC 1.5.1.2). Catalysed by pyrroline-5-carboxylate reductase: IA06_00265.
4. L-Proline <=> (S)-1-Pyrroline-5-carboxylate. L-Proline + Quinone <=> (S)-1-Pyrroline-5-carboxylate + Hydroquinone (R01253, EC 1.5.5.2). Catalysed by proline dehydrogenase: IA06_08205.

[Reaction sequence 26]
1. Lycopene <=> gamma-Carotene (R05341, EC 5.5.1.19). Catalysed by lycopene beta-cyclase: IA06_06905.
2. gamma-Carotene <=> beta-Carotene (R03824, EC 5.5.1.19). Catalysed by lycopene beta-cyclase: IA06_06905.
3. beta-Carotene => beta-Cryptoxanthin. beta-Carotene + 2 Reduced ferredoxin + H+ + Oxygen <=> beta-Cryptoxanthin + 2 Oxidized ferredoxin + H2O (R07558, EC 1.14.15.24). Catalysed by beta-carotene 3-hydroxylase: IA06_06925.
4. beta-Cryptoxanthin => Zeaxanthin. beta-Cryptoxanthin + 2 Reduced ferredoxin + H+ + Oxygen <=> Zeaxanthin + 2 Oxidized ferredoxin + H2O (R07559, EC 1.14.15.24). Catalysed by beta-carotene 3-hydroxylase: IA06_06925.

[Reaction sequence 27]
1. Dimethylallyl diphosphate + Isopentenyl diphosphate <=> Geranyl diphosphate. Dimethylallyl diphosphate + Isopentenyl diphosphate <=> Diphosphate + Geranyl diphosphate (R01658, EC 2.5.1.1). Catalysed by geranylgeranyl diphosphate synthase, type II: IA06_11890.
2. Geranyl diphosphate + Isopentenyl diphosphate <=> trans,trans-Farnesyl diphosphate. Geranyl diphosphate + Isopentenyl diphosphate <=> Diphosphate + trans,trans-Farnesyl diphosphate (R02003, EC 2.5.1.10). Catalysed by geranylgeranyl diphosphate synthase, type II: IA06_11890.
3. trans,trans-Farnesyl diphosphate + Isopentenyl diphosphate <=> Geranylgeranyl diphosphate. trans,trans-Farnesyl diphosphate + Isopentenyl diphosphate <=> Diphosphate + Geranylgeranyl diphosphate (R02061, EC 2.5.1.29). Catalysed by geranylgeranyl diphosphate synthase, type II: IA06_11890.

[Reaction sequence 28]
1. Phosphatidate <=> CDP-diacylglycerol. CTP + Phosphatidate <=> Diphosphate + CDP-diacylglycerol (R01799, EC 2.7.7.41). Catalysed by phosphatidate cytidylyltransferase: IA06_02985.
2. CDP-diacylglycerol <=> Phosphatidylserine. CDP-diacylglycerol + L-Serine <=> CMP + Phosphatidylserine (R01800, EC 2.7.8.8). Catalysed by CDP-diacylglycerol---serine O-phosphatidyltransferase: IA06_05870.
3. Phosphatidylserine <=> Phosphatidylethanolamine. Phosphatidylserine <=> Phosphatidylethanolamine + CO2 (R02055, EC 4.1.1.65). Catalysed by phosphatidylserine decarboxylase: IA06_02990.

[Reaction sequence 29]
1. D-Fructose 6-phosphate <=> D-Mannose 6-phosphate. D-Mannose 6-phosphate <=> D-Fructose 6-phosphate (R00772, EC 5.3.1.8). Catalysed by mannose-6-phosphate isomerase: IA06_08625.
2. D-Mannose 6-phosphate <=> D-Mannose 1-phosphate (R01818, EC 5.4.2.8). Catalysed by phosphomannomutase: IA06_03935.
3. D-Mannose 1-phosphate <=> GDP-mannose. GTP + D-Mannose 1-phosphate <=> Diphosphate + GDP-mannose (R00885, EC 2.7.7.13). Catalysed by mannose-1-phosphate guanylyltransferase: IA06_06585.

[Reaction sequence 30]
1. GDP-mannose <=> GDP-4-dehydro-6-deoxy-D-mannose. GDP-mannose <=> GDP-4-dehydro-6-deoxy-D-mannose + H2O (R00888, EC 4.2.1.47). Catalysed by GDPmannose 4,6-dehydratase: IA06_07865.
2. GDP-4-dehydro-6-deoxy-D-mannose <=> GDP-6-deoxy-D-talose. GDP-6-deoxy-D-talose + NAD+ <=> GDP-4-dehydro-6-deoxy-D-mannose + NADH + H+ (R03396, EC 1.1.1.135). Catalysed by GDP-6-deoxy-D-talose 4-dehydrogenase: IA06_07870. Alternatively: GDP-6-deoxy-D-talose + NADP+ <=> GDP-4-dehydro-6-deoxy-D-mannose + NADPH + H+ (R03398, EC 1.1.1.135). Catalysed by GDP-6-deoxy-D-talose 4-dehydrogenase: IA06_07870.

[Reaction sequence 31 (genes listed for only part of it)]
1. GTP <=> Formamidopyrimidine nucleoside triphosphate. GTP + H2O <=> Formamidopyrimidine nucleoside triphosphate (R00428, EC 3.5.4.16). Catalysed by GTP cyclohydrolase IA: IA06_02945, IA06_03110.
2. Formamidopyrimidine nucleoside triphosphate <=> 2,5-Diaminopyrimidine nucleoside triphosphate. Formamidopyrimidine nucleoside triphosphate + H2O <=> 2,5-Diaminopyrimidine nucleoside triphosphate + Formate (R05046, EC 3.5.4.16). Catalysed by GTP cyclohydrolase IA: IA06_02945, IA06_03110.
3. 2,5-Diaminopyrimidine nucleoside triphosphate <=> 2,5-Diamino-6-(5'-triphosphoryl-3',4'-trihydroxy-2'-oxopentyl)-amino-4-oxopyrimidine (R05048, EC 3.5.4.16). Catalysed by GTP cyclohydrolase IA: IA06_02945, IA06_03110.
4. 2,5-Diamino-6-(5'-triphosphoryl-3',4'-trihydroxy-2'-oxopentyl)-amino-4-oxopyrimidine <=> 7,8-Dihydroneopterin 3'-triphosphate. 7,8-Dihydroneopterin 3'-triphosphate + H2O <=> 2,5-Diamino-6-(5'-triphosphoryl-3',4'-trihydroxy-2'-oxopentyl)-amino-4-oxopyrimidine (R04639, EC 3.5.4.16). Catalysed by GTP cyclohydrolase IA: IA06_02945, IA06_03110.
5. 7,8-Dihydroneopterin 3'-triphosphate <=> Dihydroneopterin phosphate. Reaction R04638. No gene is listed for this step.
6. Dihydroneopterin phosphate <=> 7,8-Dihydroneopterin. Reaction R04621. No gene is listed for this step.
7. 7,8-Dihydroneopterin <=> 6-(Hydroxymethyl)-7,8-dihydropterin. 7,8-Dihydroneopterin <=> Glycolaldehyde + 6-(Hydroxymethyl)-7,8-dihydropterin (R03504, EC 4.1.2.25). Catalysed by 7,8-dihydroneopterin aldolase/epimerase/oxygenase: IA06_12345.
8. 6-(Hydroxymethyl)-7,8-dihydropterin <=> 6-Hydroxymethyl-7,8-dihydropterin diphosphate. Reaction R03503. No gene is listed for this step.
9. From the product of step 7: 6-(Hydroxymethyl)-7,8-dihydropterin <=> Dihydropteroate. 6-(Hydroxymethyl)-7,8-dihydropterin + 4-Aminobenzoate <=> Dihydropteroate + H2O (R03066, EC 2.5.1.15). Catalysed by dihydropteroate synthase: IA06_06795.
10. From the product of step 8: 6-Hydroxymethyl-7,8-dihydropterin diphosphate <=> Dihydropteroate. 6-Hydroxymethyl-7,8-dihydropterin diphosphate + 4-Aminobenzoate <=> Diphosphate + Dihydropteroate (R03067, EC 2.5.1.15). Catalysed by dihydropteroate synthase: IA06_06795.
11. Dihydropteroate <=> Dihydrofolate. ATP + Dihydropteroate + L-Glutamate <=> ADP + Orthophosphate + Dihydrofolate (R02237, EC 6.3.2.12, 6.3.2.17). Catalysed by dihydrofolate synthase / folylpolyglutamate synthase: IA06_02660.
12. Dihydrofolate <=> Tetrahydrofolate. Tetrahydrofolate + NAD+ <=> Dihydrofolate + NADH + H+ (R00936, EC 1.5.1.3). Catalysed by dihydrofolate reductase: IA06_01575. Alternatively: Tetrahydrofolate + NADP+ <=> Dihydrofolate + NADPH + H+ (R00939, EC 1.5.1.3). Catalysed by dihydrofolate reductase: IA06_01575.

[Reaction sequence 32 (genes listed for only part of it)]
1. UDP-N-acetyl-alpha-D-glucosamine <=> UDP-3-O-(3-hydroxytetradecanoyl)-N-acetylglucosamine. (3R)-3-Hydroxytetradecanoyl-[acyl-carrier protein] + UDP-N-acetyl-alpha-D-glucosamine <=> Acyl-carrier protein + UDP-3-O-(3-hydroxytetradecanoyl)-N-acetylglucosamine (R04567, EC 2.3.1.129). Catalysed by UDP-N-acetylglucosamine acyltransferase: IA06_04535.
2. UDP-3-O-(3-hydroxytetradecanoyl)-N-acetylglucosamine <=> UDP-3-O-(3-hydroxytetradecanoyl)-D-glucosamine. UDP-3-O-(3-hydroxytetradecanoyl)-N-acetylglucosamine + H2O <=> UDP-3-O-(3-hydroxytetradecanoyl)-D-glucosamine + Acetate (R04587, EC 3.5.1.108). Catalysed by UDP-3-O-[3-hydroxymyristoyl] N-acetylglucosamine deacetylase / 3-hydroxyacyl-[acyl-carrier-protein] dehydratase: IA06_04540.
3. UDP-3-O-(3-hydroxytetradecanoyl)-D-glucosamine <=> UDP-2,3-bis(3-hydroxytetradecanoyl)glucosamine. UDP-3-O-(3-hydroxytetradecanoyl)-D-glucosamine + (3R)-3-Hydroxytetradecanoyl-[acyl-carrier protein] <=> UDP-2,3-bis(3-hydroxytetradecanoyl)glucosamine + Acyl-carrier protein (R04550, EC 2.3.1.191). Catalysed by UDP-3-O-[3-hydroxymyristoyl] glucosamine N-acyltransferase: IA06_04525, IA06_04545, IA06_07660.
4. UDP-2,3-bis(3-hydroxytetradecanoyl)glucosamine <=> Lipid X. UDP-2,3-bis(3-hydroxytetradecanoyl)glucosamine + H2O <=> UMP + Lipid X (R04549, EC 3.6.1.54). Catalysed by UDP-2,3-diacylglucosamine hydrolase: IA06_11720.
5. UDP-2,3-bis(3-hydroxytetradecanoyl)glucosamine + Lipid X <=> Lipid A disaccharide. UDP-2,3-bis(3-hydroxytetradecanoyl)glucosamine + Lipid X <=> UDP + Lipid A disaccharide (R04606, EC 2.4.1.182). Catalysed by lipid-A-disaccharide synthase: IA06_11505.
6. Lipid A disaccharide <=> 2,3,2'3'-Tetrakis(3-hydroxytetradecanoyl)-D-glucosaminyl-1,6-beta-D-glucosamine 1,4'-bisphosphate. ATP + Lipid A disaccharide <=> ADP + 2,3,2'3'-Tetrakis(3-hydroxytetradecanoyl)-D-glucosaminyl-1,6-beta-D-glucosamine 1,4'-bisphosphate (R04657, EC 2.7.1.130). Catalysed by tetraacyldisaccharide 4'-kinase: IA06_07035.
7. 2,3,2'3'-Tetrakis(3-hydroxytetradecanoyl)-D-glucosaminyl-1,6-beta-D-glucosamine 1,4'-bisphosphate <=> 3-Deoxy-D-manno-octulosonyl-lipid IV(A). 2,3,2'3'-Tetrakis(3-hydroxytetradecanoyl)-D-glucosaminyl-1,6-beta-D-glucosamine 1,4'-bisphosphate + CMP-3-deoxy-D-manno-octulosonate <=> 3-Deoxy-D-manno-octulosonyl-lipid IV(A) + CMP (R04658, EC 2.4.99.12). Catalysed by 3-deoxy-D-manno-octulosonic-acid transferase: IA06_01960.
8. 3-Deoxy-D-manno-octulosonyl-lipid IV(A) <=> KDO2-lipid IVA. 3-Deoxy-D-manno-octulosonyl-lipid IV(A) + CMP-3-deoxy-D-manno-octulosonate <=> KDO2-lipid IVA + CMP (R05074, EC 2.4.99.13). Catalysed by 3-deoxy-D-manno-octulosonic-acid transferase: IA06_01960.
9. KDO2-lipid IVA <=> Lauroyl-KDO2-lipid IV(A). Dodecanoyl-[acyl-carrier protein] + KDO2-lipid IVA <=> Lauroyl-KDO2-lipid IV(A) + Acyl-carrier protein (R05146, EC 2.3.1.241). Catalysed by Kdo2-lipid IVA lauroyltransferase/acyltransferase: IA06_03970.
10. Lauroyl-KDO2-lipid IV(A) <=> KDO2-lipid A. Reaction R05075. No gene is listed for this step.

[Reaction sequence 33 (genes listed for only part of it)]
1. alpha-D-Glucose <=> alpha-D-Glucose 6-phosphate. Reaction R01786 or R02189 or R09085. No gene is listed for this step.
2. alpha-D-Glucose 6-phosphate <=> D-Fructose 6-phosphate (R13199, EC 5.3.1.9). Catalysed by glucose-6-phosphate isomerase: pgi (IA06_00660).
3. D-Fructose 6-phosphate <=> D-Fructose 1,6-bisphosphate. ATP + D-Fructose 6-phosphate <=> ADP + D-Fructose 1,6-bisphosphate (R00756, EC 2.7.1.11). Catalysed by 6-phosphofructokinase 1: IA06_07730.
4. D-Fructose 1,6-bisphosphate <=> Glycerone phosphate + D-Glyceraldehyde 3-phosphate. Reaction R01068 (IA06_01550), as in step 7 of reaction sequence 8.
5. Glycerone phosphate <=> D-Glyceraldehyde 3-phosphate. Reaction R01015 (IA06_06815), as in step 6 of reaction sequence 8.
6. D-Glyceraldehyde 3-phosphate <=> 3-Phospho-D-glyceroyl phosphate. Reaction R01061 (IA06_05760, IA06_07020, IA06_07725), as in step 5 of reaction sequence 8.
7. 3-Phospho-D-glyceroyl phosphate <=> 3-Phospho-D-glycerate. Reaction R01512 (pgk), as in step 4 of reaction sequence 8.
8. 3-Phospho-D-glycerate <=> 2-Phospho-D-glycerate. Reaction R01518 (IA06_10475), as in step 3 of reaction sequence 8.
9. 2-Phospho-D-glycerate <=> Phosphoenolpyruvate. Reaction R00658 (eno), as in step 2 of reaction sequence 8.
10. Phosphoenolpyruvate <=> Pyruvate. ATP + Pyruvate <=> ADP + Phosphoenolpyruvate (R00200, EC 2.7.1.40). Catalysed by pyruvate kinase: IA06_00930.

[Reaction sequence 34 (genes listed for only part of it)]
1. GTP <=> 2,5-Diamino-6-(5-phospho-D-ribosylamino)pyrimidin-4(3H)-one. GTP + 4 H2O <=> Formate + 2,5-Diamino-6-(5-phospho-D-ribosylamino)pyrimidin-4(3H)-one + 2 Orthophosphate (R00425, EC 3.5.4.25). Catalysed by 3,4-dihydroxy 2-butanone 4-phosphate synthase / GTP cyclohydrolase II: IA06_07605.
2. 2,5-Diamino-6-(5-phospho-D-ribosylamino)pyrimidin-4(3H)-one <=> 5-Amino-6-(5'-phosphoribosylamino)uracil. 2,5-Diamino-6-(5-phospho-D-ribosylamino)pyrimidin-4(3H)-one + H2O <=> 5-Amino-6-(5'-phosphoribosylamino)uracil + Ammonia (R03459, EC 3.5.4.26). Catalysed by diaminohydroxyphosphoribosylaminopyrimidine deaminase / 5-amino-6-(5-phosphoribosylamino)uracil reductase: IA06_09900.
3. 5-Amino-6-(5'-phosphoribosylamino)uracil <=> 5-Amino-6-(5'-phospho-D-ribitylamino)uracil. 5-Amino-6-(5'-phospho-D-ribitylamino)uracil + NADP+ <=> 5-Amino-6-(5'-phosphoribosylamino)uracil + NADPH + H+ (R03458, EC 1.1.1.193). Catalysed by diaminohydroxyphosphoribosylaminopyrimidine deaminase / 5-amino-6-(5-phosphoribosylamino)uracil reductase: IA06_09900.
4. 5-Amino-6-(5'-phospho-D-ribitylamino)uracil <=> 5-Amino-6-(1-D-ribitylamino)uracil. Reaction R07280. No gene is listed for this step.
5. New starting compound: D-Ribulose 5-phosphate <=> L-3,4-Dihydroxybutan-2-one 4-phosphate. D-Ribulose 5-phosphate <=> L-3,4-Dihydroxybutan-2-one 4-phosphate + Formate (R07281, EC 4.1.99.12). Catalysed by 3,4-dihydroxy 2-butanone 4-phosphate synthase / GTP cyclohydrolase II: IA06_07605.
6. 5-Amino-6-(1-D-ribitylamino)uracil + L-3,4-Dihydroxybutan-2-one 4-phosphate <=> 6,7-Dimethyl-8-(D-ribityl)lumazine. 5-Amino-6-(1-D-ribitylamino)uracil + L-3,4-Dihydroxybutan-2-one 4-phosphate <=> 6,7-Dimethyl-8-(D-ribityl)lumazine + 2 H2O + Orthophosphate (R04457, EC 2.5.1.78). Catalysed by 6,7-dimethyl-8-ribityllumazine synthase: IA06_09785.
7. 6,7-Dimethyl-8-(D-ribityl)lumazine <=> Riboflavin. 2 6,7-Dimethyl-8-(D-ribityl)lumazine <=> Riboflavin + 5-Amino-6-(1-D-ribitylamino)uracil (R00066, EC 2.5.1.9). Catalysed by riboflavin synthase: IA06_11780.
8. Riboflavin <=> FMN. ATP + Riboflavin <=> ADP + FMN (R00549, EC 2.7.1.26). Catalysed by riboflavin kinase / FMN adenylyltransferase: IA06_01075.
9. FMN <=> FAD. ATP + FMN <=> Diphosphate + FAD (R00161, EC 2.7.7.2). Catalysed by riboflavin kinase / FMN adenylyltransferase: IA06_01075.

[Reaction sequence 35 (genes listed for only part of it)]
1. Chorismate <=> Isochorismate (R01717, EC 5.4.4.2). Catalysed by isochorismate synthase: IA06_03240.
2. Isochorismate <=> 2-Succinyl-5-enolpyruvyl-6-hydroxy-3-cyclohexene-1-carboxylate. Isochorismate + 2-Oxoglutarate <=> 2-Succinyl-5-enolpyruvyl-6-hydroxy-3-cyclohexene-1-carboxylate + CO2 (R08165, EC 2.2.1.9). Catalysed by 2-succinyl-5-enolpyruvyl-6-hydroxy-3-cyclohexene-1-carboxylate synthase: IA06_08045.
3. 2-Succinyl-5-enolpyruvyl-6-hydroxy-3-cyclohexene-1-carboxylate <=> (1R,6R)-6-Hydroxy-2-succinylcyclohexa-2,4-diene-1-carboxylate. Reaction R08166. No gene is listed for this step.
4. (1R,6R)-6-Hydroxy-2-succinylcyclohexa-2,4-diene-1-carboxylate <=> 2-Succinylbenzoate. 2-Succinylbenzoate + H2O <=> (1R,6R)-6-Hydroxy-2-succinylcyclohexa-2,4-diene-1-carboxylate (R04031, EC 4.2.1.113). Catalysed by o-succinylbenzoate synthase: IA06_02435.
5. 2-Succinylbenzoate <=> 2-Succinylbenzoyl-CoA. ATP + 2-Succinylbenzoate + CoA <=> AMP + Diphosphate + 2-Succinylbenzoyl-CoA (R04030, EC 6.2.1.26). Catalysed by o-succinylbenzoate---CoA ligase: IA06_07665.
6. 2-Succinylbenzoyl-CoA <=> 1,4-Dihydroxy-2-naphthoyl-CoA. 2-Succinylbenzoyl-CoA <=> 1,4-Dihydroxy-2-naphthoyl-CoA + H2O (R07263, EC 4.1.3.36). Catalysed by naphthoate synthase: IA06_02320.
7. 1,4-Dihydroxy-2-naphthoyl-CoA <=> 1,4-Dihydroxy-2-naphthoate. 1,4-Dihydroxy-2-naphthoyl-CoA + H2O <=> 1,4-Dihydroxy-2-naphthoate + CoA (R07262, EC 3.1.2.28). Catalysed by 1,4-dihydroxy-2-naphthoyl-CoA hydrolase: IA06_03245.
8. 1,4-Dihydroxy-2-naphthoate + all-trans-Polyprenyl diphosphate <=> Demethylmenaquinol. all-trans-Polyprenyl diphosphate + 1,4-Dihydroxy-2-naphthoate <=> Demethylmenaquinol + Diphosphate + CO2 (R10757, EC 2.5.1.74). Catalysed by 1,4-dihydroxy-2-naphthoate polyprenyltransferase: IA06_02325.
9. Demethylmenaquinol <=> Menaquinol. Demethylmenaquinol + S-Adenosyl-L-methionine <=> Menaquinol + S-Adenosyl-L-homocysteine (R09736, EC 2.1.1.163). Catalysed by demethylmenaquinone methyltransferase / 2-methoxy-6-polyprenyl-1,4-benzoquinol methylase: IA06_01570.

[Reaction sequence 36 (genes listed for only part of it)]
1. L-Aspartate <=> 4-Phospho-L-aspartate. ATP + L-Aspartate <=> ADP + 4-Phospho-L-aspartate (R00480, EC 2.7.2.4). Catalysed by aspartate kinase: IA06_01435; bifunctional aspartokinase / homoserine dehydrogenase 1: IA06_01190.
2. 4-Phospho-L-aspartate <=> L-Aspartate 4-semialdehyde. L-Aspartate 4-semialdehyde + Orthophosphate + NADP+ <=> 4-Phospho-L-aspartate + NADPH + H+ (R02291, EC 1.2.1.11). Catalysed by aspartate-semialdehyde dehydrogenase: IA06_02570.
3. L-Aspartate 4-semialdehyde <=> (2S,4S)-4-Hydroxy-2,3,4,5-tetrahydrodipicolinate. L-Aspartate 4-semialdehyde + Pyruvate <=> (2S,4S)-4-Hydroxy-2,3,4,5-tetrahydrodipicolinate + H2O (R10147, EC 4.3.3.7). Catalysed by 4-hydroxy-tetrahydrodipicolinate synthase: IA06_08890.
4. (2S,4S)-4-Hydroxy-2,3,4,5-tetrahydrodipicolinate <=> 2,3,4,5-Tetrahydrodipicolinate. 2,3,4,5-Tetrahydrodipicolinate + NAD+ + H2O <=> (2S,4S)-4-Hydroxy-2,3,4,5-tetrahydrodipicolinate + NADH + H+ (R04198, EC 1.17.1.8). Catalysed by 4-hydroxy-tetrahydrodipicolinate reductase: IA06_05300. Alternatively: 2,3,4,5-Tetrahydrodipicolinate + NADP+ + H2O <=> (2S,4S)-4-Hydroxy-2,3,4,5-tetrahydrodipicolinate + NADPH + H+ (R04199, EC 1.17.1.8). Catalysed by 4-hydroxy-tetrahydrodipicolinate reductase: IA06_05300.
5. 2,3,4,5-Tetrahydrodipicolinate <=> N-Succinyl-2-L-amino-6-oxoheptanedioate. Succinyl-CoA + 2,3,4,5-Tetrahydrodipicolinate + H2O <=> CoA + N-Succinyl-2-L-amino-6-oxoheptanedioate (R04365, EC 2.3.1.117). Catalysed by 2,3,4,5-tetrahydropyridine-2,6-dicarboxylate N-succinyltransferase: IA06_07800.
6. N-Succinyl-2-L-amino-6-oxoheptanedioate <=> N-Succinyl-LL-2,6-diaminoheptanedioate. N-Succinyl-LL-2,6-diaminoheptanedioate + 2-Oxoglutarate <=> N-Succinyl-2-L-amino-6-oxoheptanedioate + L-Glutamate (R04475, EC 2.6.1.17). Catalysed by acetylornithine/N-succinyldiaminopimelate aminotransferase: IA06_08535.
7. N-Succinyl-LL-2,6-diaminoheptanedioate <=> LL-2,6-Diaminoheptanedioate. Reaction R02734. No gene is listed for this step.

This pathway is Metabolic pathways - Flavobacterium psychrophilum v4-33.
KEGG pathway fpk01100
